Fatty acid activation in Homo sapiens
Subsystem of Homo sapiens (matthiaskoenig/cy3sbml), a genome-scale metabolic model of Homo sapiens. It holds 5 reactions and 4 genes.
The model file names no subsystems; reactions are grouped by the subsystem or pathway that their identifiers have in BiGG, VMH, KEGG or MetaCyc, so a group may be only a fragment of its pathway.

reaction | equation | compartment | EC | gene rule | PMID
FACOAL204: Fatty-acid--CoA ligase | ATP + arachidonic acid + Coenzyme A → Diphosphate + AMP + C20:4-CoA | cytosol | 6.2.1.15 | ACSL3 or ACSL1 or ACSL4 | -
FACOAL1821: Linoleic acid:CoA ligase (AMP-forming) | linoleic acid (all cis C18:2) n-6 + ATP + Coenzyme A ⇌ Diphosphate + linoleic coenzyme A + AMP | cytosol | 6.2.1.3 | ACSL1 | -
FACOAL181: R fatty acid-CoA - ligase-octadecenoate | octadecenoate (n-C18:1) + ATP + Coenzyme A → Diphosphate + Octadecenoyl-CoA (n-C18:1CoA) + AMP | cytosol | - | ACSL1 or ACSL3 | -
FACOAL180: R fatty acid-CoA - ligase-octadecanoate | octadecanoate (n-C18:0) + ATP + Coenzyme A → Diphosphate + AMP + Stearoyl-CoA (n-C18:0CoA) | cytosol | 6.2.1.3 | ACSL3 or ACSL1 or ACSL5 | -
FACOAL160: R fatty acid-CoA - ligase-hexadecanoate | Hexadecanoate (n-C16:0) + ATP + Coenzyme A → Diphosphate + Palmitoyl-CoA (n-C16:0CoA) + AMP | cytosol | 6.2.1.3 | ACSL3 or ACSL1 or ACSL5 | -